Pathway: Carbapenem biosynthesis - Cereibacter sphaeroides ATCC 17025
KEGG pathway rsq00332
Organism: Cereibacter sphaeroides ATCC 17025 (Prokaryotes > Bacteria > Alphaproteobacteria > Cereibacter)
The steps and any description are KEGG's general ones. This genome's genes are matched to them by orthology.
Class: Metabolism > Biosynthesis of other secondary metabolites

Reactions:
  L-Glutamate => L-Glutamyl 5-phosphate. ATP + L-Glutamate <=> ADP + L-Glutamyl 5-phosphate (R00239, EC 2.7.2.11). Catalysed by glutamate 5-kinase: Rsph17025_3803.
  L-Glutamyl 5-phosphate => L-Glutamate 5-semialdehyde. L-Glutamate 5-semialdehyde + Orthophosphate + NADP+ <=> L-Glutamyl 5-phosphate + NADPH + H+ (R03313, EC 1.2.1.41). Catalysed by glutamate-5-semialdehyde dehydrogenase: Rsph17025_3804.
